Murein Biosynthesis in an organism or community that the file does not name
Subsystem of SRR9206247.asm1 (Gibbons-Lab/2021_microbiome_course_data), a genome-scale metabolic model of an organism or community that the file does not name. It holds 15 reactions and 9 genes.
The model file names no subsystems; reactions are grouped by the subsystem or pathway that their identifiers have in BiGG, VMH, KEGG or MetaCyc, so a group may be only a fragment of its pathway.

1. Murein polymerizing transglycosylase
   2 Undecaprenyl-diphospho-N-acetylmuramoyl-(N-acetylglucosamine)-L-ala-D-glu-meso-2,6-diaminopimeloyl-D-ala-D-ala [cytosol] => 2 H+ [cytosol] + Two linked disacharide pentapeptide murein units (uncrosslinked, middle of chain) [periplasm] + 2 Undecaprenyl diphosphate [cytosol]
   Genes: k141_154_58 or k141_166_71 or k141_181_58 or k141_75_99 or (k141_154_58 and k141_166_71) or (k141_154_58 and k141_181_58) or (k141_154_58 and k141_75_99)

2. Murein crosslinking transpeptidase 1A:(A2pm->D-ala) (periplasm)
   Two linked disacharide pentapeptide murein units (uncrosslinked, middle of chain) => D-Alanine + Two disacharide linked murein units, pentapeptide crosslinked tetrapeptide (A2pm->D-ala) (middle of chain)  (periplasm)
   Genes: k141_115_25 or k141_154_62 or k141_166_71 or k141_75_99

3. Murein D,D-carboxypeptidase (murein5px4p) (periplasm), EC 3.4.16.4
   H2O + Two disacharide linked murein units, pentapeptide crosslinked tetrapeptide (A2pm->D-ala) (middle of chain) => D-Alanine + Two disacharide linked murein units, tetrapeptide corsslinked tetrapeptide (A2pm->D-ala) (middle of chain)  (periplasm)
   Genes: k141_48_26

4. Murein L,D-carboxypeptidase (murein5px4p) (periplasm), EC 3.4.17.13
   H2O + Two disacharide linked murein units, pentapeptide crosslinked tetrapeptide (A2pm->D-ala) (middle of chain) => D-Alanyl-D-alanine + Two disacharide linked murein units, tripeptide crosslinked tetrapeptide (A2pm->D-ala) (middle of chain)  (periplasm)
   Genes: k141_28_40

5. Murein crosslinking transpeptidase 1B:(A2pm->A2pm) (periplasm)
   Two linked disacharide pentapeptide murein units (uncrosslinked, middle of chain) => D-Alanyl-D-alanine + Two disacharide linked murein units, pentapeptide corsslinked tripeptide (A2pm->A2pm) (middle of chain)  (periplasm)
   Genes: k141_115_25 or k141_166_71 or k141_28_40 or k141_75_99

6. Murein L,D-carboxypeptidase (murein5px3p) (periplasm), EC 3.4.17.13
   H2O + Two disacharide linked murein units, pentapeptide corsslinked tripeptide (A2pm->A2pm) (middle of chain) => D-Alanyl-D-alanine + Two disacharide linked murein units, tripeptide crosslinked tripeptide (A2pm->A2pm) (middle of chain)  (periplasm)
   Genes: k141_28_40

7. Murein D,D-carboxypeptidase (murein5p5p) (periplasm), EC 3.4.16.4
   H2O + Two linked disacharide pentapeptide murein units (uncrosslinked, middle of chain) => D-Alanine + Two linked disacharide pentapeptide and tetrapeptide murein units (uncrosslinked, middle of chain)  (periplasm)
   Genes: k141_48_26

8. Murein D,D-carboxypeptidase (murein5p4p) (periplasm), EC 3.4.16.4
   H2O + Two linked disacharide pentapeptide and tetrapeptide murein units (uncrosslinked, middle of chain) => D-Alanine + Two linked disacharide tetrapeptide murein units (uncrosslinked, middle of chain)  (periplasm)
   Genes: k141_48_26

9. Murein L,D-carboxypeptidase (murein4p4p) (periplasm), EC 3.4.17.13
   H2O + Two linked disacharide tetrapeptide murein units (uncrosslinked, middle of chain) => D-Alanine + Two linked disacharide tetrapeptide and tripeptide murein units (uncrosslinked, middle of chain)  (periplasm)
   Genes: k141_28_40

10. Murein L,D-carboxypeptidase (murein4p3p) (periplasm), EC 3.4.17.13
   H2O + Two linked disacharide tetrapeptide and tripeptide murein units (uncrosslinked, middle of chain) => D-Alanine + Two linked disacharide tripeptide murein units (uncrosslinked, middle of chain)  (periplasm)
   Genes: k141_28_40

11. Murein L,D-carboxypeptidase (murein5p5p) (periplasm), EC 3.4.17.13
   H2O + Two linked disacharide pentapeptide murein units (uncrosslinked, middle of chain) => D-Alanyl-D-alanine + Two linked disacharide pentapeptide and tripeptide murein units (uncrosslinked, middle of chain)  (periplasm)
   Genes: k141_28_40

12. Murein D,D-carboxypeptidase (murein5p3p) (periplasm), EC 3.4.16.4
   H2O + Two linked disacharide pentapeptide and tripeptide murein units (uncrosslinked, middle of chain) => D-Alanine + Two linked disacharide tetrapeptide and tripeptide murein units (uncrosslinked, middle of chain)  (periplasm)
   Genes: k141_48_26

13. Murein polymerizing transglycosylase 2 (three linked units)
   Two linked disacharide pentapeptide murein units (uncrosslinked, middle of chain) [periplasm] + Undecaprenyl-diphospho-N-acetylmuramoyl-(N-acetylglucosamine)-L-ala-D-glu-meso-2,6-diaminopimeloyl-D-ala-D-ala [cytosol] => H+ [cytosol] + Three linked disacharide pentapeptide murein units (uncrosslinked, middle of chain) [periplasm] + Undecaprenyl diphosphate [cytosol]
   Genes: k141_154_58 or k141_166_71 or k141_181_58 or k141_32_24 or k141_75_99 or (k141_154_58 and k141_166_71) or (k141_154_58 and k141_181_58) or (k141_154_58 and k141_75_99)

14. Murein crosslinking transpeptidase 1A:(A2pm->D-ala) (periplasm)
   Three linked disacharide pentapeptide murein units (uncrosslinked, middle of chain) => 2 D-Alanine + Three disacharide linked murein units (pentapeptide crosslinked tetrapeptide (A2pm->D-ala) tetrapeptide corsslinked tetrapeptide (A2pm->D-ala)) (middle of chain)  (periplasm)
   Genes: k141_115_25 or k141_154_62 or k141_166_71 or k141_75_99

15. Murein D,D-carboxypeptidase (murein5px4px4p) (periplasm), EC 3.4.16.4
   H2O + Three disacharide linked murein units (pentapeptide crosslinked tetrapeptide (A2pm->D-ala) tetrapeptide corsslinked tetrapeptide (A2pm->D-ala)) (middle of chain) => D-Alanine + Three disacharide linked murein units (tetrapeptide crosslinked tetrapeptide (A2pm->D-ala) & tetrapeptide corsslinked tetrapeptide (A2pm->D-ala)) (middle of chain)  (periplasm)
   Genes: k141_48_26